gapfilled_cpd15500_c0 (C-CoMP-STC/GEM-mit1002): Alanine, aspartate and glutamate metabolism
Organism: an organism or community that the file does not name
26 reactions and 28 genes.
The model file names no subsystems; reactions are grouped by the subsystem or pathway that their identifiers have in BiGG, VMH, KEGG or MetaCyc, so a group may be only a fragment of its pathway.

1. N-Acetyl-L-aspartate amidohydrolase, EC 3.5.1.15
   H2O + N-Acetyl-L-aspartate <=> Acetate + L-Aspartate  (cytosol)
   Genes: 2912

2. L-Aspartic acid:oxygen oxidoreductase (deaminating), EC 1.4.3.16, 1.4.3.2
   H2O + O2 + L-Aspartate => NH3 + H2O2 + Oxaloacetate  (cytosol)
   Genes: 2630

3. L-Aspartate:2-oxoglutarate aminotransferase, EC 2.6.1.1
   2-Oxoglutarate + L-Aspartate <=> L-Glutamate + Oxaloacetate  (cytosol)
   Genes: 2073 or 2183

4. L-Alanine:2-oxoglutarate aminotransferase, EC 2.6.1.2
   2-Oxoglutarate + L-Alanine <=> Pyruvate + L-Glutamate  (cytosol)
   Genes: 2222

5. L-Alanine:glyoxylate aminotransferase, EC 2.6.1.44
   L-Alanine + Glyoxalate <=> Pyruvate + Glycine  (cytosol)
   Genes: 1940 or 1527

6. L-Alanine:NAD+ oxidoreductase (deaminating), EC 1.4.1.1
   H2O + NAD + L-Alanine <=> NADH + NH3 + Pyruvate + H+  (cytosol)
   Genes: 2098

7. 4-aminobutyrate transaminase (pyruvate dependent), EC 2.6.1.-, 2.6.1.19, 2.6.1.96
   Pyruvate + GABA <=> L-Alanine + 4-Oxobutanoate  (cytosol)

8. Succinate-semialdehyde:NAD+ oxidoreductase, EC 1.2.1.16, 1.2.1.24
   H2O + NAD + 4-Oxobutanoate => NADH + Succinate + 2 H+  (cytosol)
   Genes: 3868

9. Succinate-semialdehyde:NADP+ oxidoreductase, EC 1.2.1.16, 1.2.1.79
   H2O + NADP + 4-Oxobutanoate <=> NADPH + Succinate + 2 H+  (cytosol)

10. 4-Aminobutanoate:2-oxoglutarate aminotransferase, EC 2.6.1.19
   2-Oxoglutarate + GABA <=> L-Glutamate + 4-Oxobutanoate  (cytosol)

11. L-glutamine:D-fructose-6-phosphate isomerase (deaminating), EC 2.6.1.16
   L-Glutamine + D-fructose-6-phosphate <=> L-Glutamate + D-Glucosamine phosphate  (cytosol)
   Genes: 3775

12. L-Glutamate:NAD+ oxidoreductase (deaminating), EC 1.4.1.2, 1.4.1.3, 1.4.1.4
   H2O + NAD + L-Glutamate <=> NADH + NH3 + 2-Oxoglutarate + H+  (cytosol)
   Genes: 1953

13. L-Glutamate:NADP+ oxidoreductase (deaminating), EC 1.4.1.3, 1.4.1.4
   H2O + NADP + L-Glutamate <=> NADPH + NH3 + 2-Oxoglutarate + H+  (cytosol)
   Genes: 3136 or 1798 or 3033 or 3034

14. L-Glutamate:NADP+ oxidoreductase (transaminating), EC 1.4.1.13
   NADP + 2 L-Glutamate <=> NADPH + 2-Oxoglutarate + L-Glutamine + H+  (cytosol)
   Genes: 3034 and 3033

15. L-aspartate:L-glutamine amido-ligase (AMP-forming), EC 6.3.5.4
   H2O + ATP + L-Aspartate + L-Glutamine => PPi + AMP + L-Glutamate + 2 H+ + L-Asparagine  (cytosol)
   Genes: 2756 or 1227

16. L-Glutamate:ammonia ligase (ADP-forming), EC 6.3.1.2
   ATP + NH3 + L-Glutamate => ADP + Phosphate + L-Glutamine + H+  (cytosol)
   Genes: 3079

17. L-Glutamine amidohydrolase, EC 3.5.1.2, 3.5.1.38, 6.3.5.4
   H2O + L-Glutamine => NH3 + L-Glutamate  (cytosol)
   Genes: 1414 or 2730 or 1413

18. L-glutamate 1-carboxy-lyase (4-aminobutanoate-forming), EC 4.1.1.15
   L-Glutamate + H+ => CO2 + GABA  (cytosol)
   Genes: 3575

19. (S)-1-pyrroline-5-carboxylate:NADP+ oxidoreductase, EC 1.5.1.12
   2 H2O + NADP + 1-Pyrroline-5-carboxylate <=> NADPH + L-Glutamate + H+  (cytosol)
   Genes: 3658 or 617

20. (S)-1-pyrroline-5-carboxylate:NAD+ oxidoreductase, EC 1.5.1.12
   2 H2O + NAD + 1-Pyrroline-5-carboxylate <=> NADH + L-Glutamate + H+  (cytosol)

21. L-Asparagine amidohydrolase, EC 3.5.1.1, 3.5.1.38
   H2O + L-Asparagine => NH3 + L-Aspartate  (cytosol)
   Genes: 1767

22. L-Citrulline:L-aspartate ligase (AMP-forming), EC 6.3.4.5
   ATP + L-Aspartate + Citrulline => PPi + AMP + 2 H+ + L-Argininosuccinate  (cytosol)
   Genes: 454

23. 2-(Nomega-L-arginino)succinate arginine-lyase (fumarate-forming), EC 4.3.2.1
   L-Argininosuccinate <=> L-Arginine + Fumarate  (cytosol)
   Genes: 453

24. L-Aspartate ammonia-lyase, EC 3.5.1.38, 4.3.1.1
   L-Aspartate <=> NH3 + Fumarate  (cytosol)

25. aspartate racemase, EC 5.1.1.13
   L-Aspartate <=> D-Aspartate  (cytosol)

26. Carbon-dioxide:ammonia ligase (ADP-forming,carbamate-phosphorylating), EC 6.3.4.16, 6.3.4.16-
   H2O + 2 ATP + CO2 + NH3 => 2 ADP + Phosphate + 3 H+ + Carbamoylphosphate  (cytosol)
   Genes: 928

Genes: 2630, 2756, 1227, 2222, 453, 2912, 1940, 1527, 3775, 1953, 3868, 3079, 928, 1414, 2730, 1413, 3136, 1798, 3033, 3034, 2098, 2073, 2183, 3575, 454, 1767, 3658, 617